Membrane bioenergetics in Achromobacter
Subsystem of Fig3A_workspace (cristalzucsd/Achromobacter_xylosoxidans), a genome-scale metabolic model of Achromobacter. It holds 3 reactions and 1 gene.
The model file names no subsystems; reactions are grouped by the subsystem or pathway that their identifiers have in BiGG, VMH, KEGG or MetaCyc, so a group may be only a fragment of its pathway.

1. FMN reductase  NADPH dependent (R_FMNRy)
   FMN C17H19N4O9P + H+ + Nicotinamide adenine dinucleotide phosphate - reduced -> Flavin mononucleotide reduced C17H21N4O9P + Nicotinamide adenine dinucleotide phosphate  (cytosol)

2. NADH dehydrogenase  Menaquinone 7  no proton (R_NADH4)
   H+ + Menaquinone 7 + Nicotinamide adenine dinucleotide - reduced -> Menaquinol 7 + Nicotinamide adenine dinucleotide  (cytosol)
   Genes: G_fig_222_273_peg_4032

3. Nitrate reductase (R_NTR3B)
   2 H+ [cytosol] + Menaquinol 7 [cytosol] + Nitrate [cytosol] -> H2O [cytosol] + 2 H+ [extracellular space] + Menaquinone 7 [cytosol] + Nitrite [cytosol]